One subsystem of Sutterella_wadsworthensis_2_1_59BFAA_SEED_model (LuisSoares/MMinte), a genome-scale metabolic model of Sutterella wadsworthensis: 13 reactions and 12 genes.
The model file names no subsystems; reactions are grouped by the subsystem or pathway that their identifiers have in BiGG, VMH, KEGG or MetaCyc, so a group may be only a fragment of its pathway.

reaction | equation | compartment | EC | gene rule | PMID
ITP oxaloacetate carboxy lyase adding ITP phosphoenolpyruvate forming | Oxaloacetate + ITP <-> CO2 + Phosphoenolpyruvate + IDP | cytosol_0 | 4.1.1.32 | fig|742823.3.peg.1476 | -
2 phospho D glycerate hydro lyase phosphoenolpyruvate forming | 2-Phospho-D-glycerate <-> H2O + Phosphoenolpyruvate | cytosol_0 | 4.2.1.11 | fig|742823.3.peg.1533 or RefSeq.742823.3.ADMG01000035.CDS.107101.108390.fwd | -
D-Glyceraldehyde-3-phosphate:NAD+ oxidoreductase(phosphorylating) | NAD + Phosphate + Glyceraldehyde3-phosphate <-> NADH + H+ + 1,3-Bisphospho-D-glycerate | cytosol_0 | 1.2.1.12, 1.2.1.59 | fig|742823.3.peg.1714 | -
ATP:3-phospho-D-glycerate 1-phosphotransferase | ATP + 3-Phosphoglycerate <-> ADP + 1,3-Bisphospho-D-glycerate | cytosol_0 | 2.7.2.3 | fig|742823.3.peg.1715 | -
3 phospho D glycerate 1 2 phosphomutase | H+ + 1,3-Bisphospho-D-glycerate <-> DPG | cytosol_0 | 5.4.2.1, 5.4.2.4 | fig|742823.3.peg.514 | -
GTP oxaloacetate carboxy lyase adding GTPphosphoenolpyruvate forming | Oxaloacetate + GTP -> CO2 + GDP + Phosphoenolpyruvate | cytosol_0 | 4.1.1.32 | fig|742823.3.peg.1476 | -
D glyceraldehyde 3 phosphate aldose ketose isomerase | Glyceraldehyde3-phosphate <-> Glycerone-phosphate | cytosol_0 | 5.3.1.1 | fig|742823.3.peg.258 | -
2-Phospho-D-glycerate 2,3-phosphomutase | 2-Phospho-D-glycerate <-> 3-Phosphoglycerate | cytosol_0 | 5.4.2.1, 5.4.2.11, 5.4.2.12 | RefSeq.742823.3.ADMG01000031.CDS.188965.190509.rev or fig|742823.3.peg.1301 | -
Ethanol:NAD+ oxidoreductase | NAD + Ethanol <-> NADH + H+ + Acetaldehyde | cytosol_0 | 1.1.1.1, 1.1.1.71 | fig|742823.3.peg.953 or fig|742823.3.peg.953 | -
Acetaldehyde:NAD+ oxidoreductase | H2O + NAD + Acetaldehyde -> NADH + Acetate + 2 H+ | cytosol_0 | 1.2.1.3, 1.2.1.5 | fig|742823.3.peg.1308 | -
alpha-D-Glucose 1-phosphate 1,6-phosphomutase | Glucose-1-phosphate <-> D-glucose-6-phosphate | cytosol_0 | 5.4.2.2, 5.4.2.5 | fig|742823.3.peg.514 | -
alpha-D-Glucose 6-phosphate ketol-isomerase | D-glucose-6-phosphate <-> beta-D-Glucose 6-phosphate | cytosol_0 | 5.1.3.15, 5.3.1.9 | fig|742823.3.peg.513 | -
beta-D-Glucose 6-phosphate ketol-isomerase | beta-D-Glucose 6-phosphate <-> D-fructose-6-phosphate | cytosol_0 | 5.3.1.9 | fig|742823.3.peg.513 | -

Subsystem: Glycolysis / Gluconeogenesis